One subsystem of SRR9205781.asm1 (Gibbons-Lab/2021_microbiome_course_data), a genome-scale metabolic model of an organism or community that the file does not name: 3 reactions and 3 genes.
The model file names no subsystems; reactions are grouped by the subsystem or pathway that their identifiers have in BiGG, VMH, KEGG or MetaCyc, so a group may be only a fragment of its pathway.

1. Geranylgeranyltranstransferase, EC 2.5.1.81
   Geranylgeranyl diphosphate + Isopentenyl diphosphate => All trans Pentaprenyl diphosphate + Diphosphate  (cytosol)
   Genes: k141_24_6 or k141_95_47

2. Trans pentaprenyltranstransferase, EC 2.5.1.-
   Isopentenyl diphosphate + All trans Pentaprenyl diphosphate => All trans Hexaprenyl diphosphate + Diphosphate  (cytosol)
   Genes: k141_24_6

3. 2C-methyl-D-erythritol 2,4 cyclodiphosphate dehydratase
   2-C-methyl-D-erythritol 2,4-cyclodiphosphate + Nicotinamide adenine dinucleotide phosphate - reduced => 1-hydroxy-2-methyl-2-(E)-butenyl 4-diphosphate + H2O + Nicotinamide adenine dinucleotide phosphate  (cytosol)
   Genes: k141_126_2

Subsystem: Terpenoid backbone biosynthesis